palmitate biosynthesis II (bacteria and plant cytoplasm) in an organism that the file does not name
Subsystem of Halo_GEM_v1.2 (Halo-GEM), a genome-scale metabolic model of an organism that the file does not name. It holds 12 reactions and 3 genes.

- NADH + H+ + Trans-Tetradec-2-enoyl-[acyl-carrier protein] -> Myristoyl-ACP + NAD+ in the cytosol. myristoyl-[acp] reductase;myristoyl-[acyl-carrier-protein] reductase (EC 1.3.1.9), encoded by TD01GL002067.
- Malonyl-[acyl-carrier protein] + Myristoyl-ACP + H+ -> 3-Oxohexadecanoyl-[acyl-carrier protein] + Acyl carrier protein + CO2 in the cytosol. beta-ketopalmityl-[acp] synthase;myristoyl-[acyl-carrier protein]:malonyl-[acyl-carrier protein] C-acyltransferase (decarboxylating);3-oxo-palmitoyl-[acp] synthase (EC 2.3.1.179, 2.3.1.41), encoded by TD01GL000147.
- Trans-Oct-2-enoyl-[acyl-carrier protein] + NADH + H+ -> NAD+ + Octanoyl-ACP in the cytosol. octanoyl-[acp] reductase;octanoyl-[acyl-carrier-protein] reductase (EC 1.3.1.9), encoded by TD01GL002067.
- Malonyl-[acyl-carrier protein] + Octanoyl-ACP + H+ -> 3-Oxodecanoyl-[acyl-carrier protein] + Acyl carrier protein + CO2 in the cytosol. beta-ketodecanoyl-[acp] synthase;octanoyl-[acp]:malonyl-[acyl-carrier protein] C-acyltransferase (decarboxylating);3-oxodecanoyl-[acp] synthase (EC 2.3.1.179, 2.3.1.41), encoded by TD01GL000147.
- NADH + H+ + O-(S-2E-decenoylpantetheine-4'-phosphoryl)-L-serine residue -> Decanoyl-ACP + NAD+ in the cytosol. decanoyl-[acyl-carrier-protein] reductase;decanoyl-[acp] reductase (EC 1.3.1.9), encoded by TD01GL002067.
- Decanoyl-ACP + Malonyl-[acyl-carrier protein] + H+ -> 3-Oxododecanoyl-[acyl-carrier protein] + Acyl carrier protein + CO2 in the cytosol. 3-oxo-dodecanoyl-[acp] synthase;beta-ketododecanoyl-[acp] synthase;decanoyl-[acp]:malonyl-[acyl-carrier protein] C-acyltransferase (decarboxylating) (EC 2.3.1.179, 2.3.1.41), encoded by TD01GL000147.
- Crotonyl-ACPs + NADH + H+ -> Butyryl-ACP + NAD+ in the cytosol. crotonyl-[acyl-carrier-protein] reductase (NADH);crotonyl-[acp] reductase (EC 1.3.1.9), encoded by TD01GL002067.
- O-(S-3R-hydroxyhexadecanoylpantetheine-4'-phosphoryl)-L-serine residue -> Trans-Hexadec-2-enoyl-[acyl-carrier protein] + H2O in the cytosol. 3-hydroxypalmitoyl-[acp] dehydratase;(3R)-3-hydroxypalmitoyl-[acyl-carrier protein] dehydratase (EC 4.2.1.59), encoded by TD01GL000534.
- Trans-Hexadec-2-enoyl-[acyl-carrier protein] + NADH + H+ -> NAD+ + Palmitoyl-ACP in the cytosol. palmitoyl-[acp] reductase;palmitoyl-[acyl-carrier-protein] reductase (EC 1.3.1.9), encoded by TD01GL002067.
- Trans-Dodec-2-enoyl-[acyl-carrier protein] + NADH + H+ -> Dodecanoyl-ACP + NAD+ in the cytosol. dodecanoyl-[acp] reductase;dodeconyl-[acp] reductase;dodecanoyl-[acyl-carrier-protein] reductase (EC 1.3.1.9), encoded by TD01GL002067.
- Dodecanoyl-ACP + Malonyl-[acyl-carrier protein] + H+ -> 3-Oxotetradecanoyl-[acyl-carrier protein] + Acyl carrier protein + CO2 in the cytosol. a dodecanoyl-[acp]:malonyl-[acyl-carrier protein] C-acyltransferase (decarboxylating);3-oxo-meristoyl-[acp] synthase;beta-ketomeristoyl-[acp] synthase (EC 2.3.1.41, 2.3.1.179), encoded by TD01GL000147.
- Trans-Hex-2-enoyl-[acyl-carrier protein] + NADH + H+ -> Hexanoyl-ACP + NAD+ in the cytosol. hexanoyl-[acp] reductase;hexanoyl-[acyl-carrier-protein] reductase (EC 1.3.1.9), encoded by TD01GL002067.

Genes: TD01GL002067, TD01GL000147, TD01GL000534